Arginine and proline metabolism in an organism or community that the file does not name
Subsystem of LF_bin_15_pep (JianfengLiu1/Biohydrogen_GEMs_iMeta), a genome-scale metabolic model of an organism or community that the file does not name. It holds 25 reactions and 16 genes.
The model file names no subsystems; reactions are grouped by the subsystem or pathway that their identifiers have in BiGG, VMH, KEGG or MetaCyc, so a group may be only a fragment of its pathway.

1. 4-aminobutyrate transaminase (ABTA), EC 2.6.1.19
   4-Aminobutanoate + 2-Oxoglutarate => L-Glutamate + Succinic semialdehyde  (cytosol)

2. N-acetylglutamate synthase (ACGS), EC 2.3.1.1
   Acetyl-CoA + L-Glutamate => N-Acetyl-L-glutamate + CoA + H+  (cytosol)
   Genes: LF_bin_15_GM000144 or LF_bin_15_GM000555

3. Acetylglutamate kinase (ACGK), EC 2.7.2.8
   N-Acetyl-L-glutamate + ATP => N-Acetyl-L-glutamyl 5-phosphate + ADP  (cytosol)
   Genes: LF_bin_15_GM000554

4. N-acetyl-g-glutamyl-phosphate reductase (AGPR), EC 1.2.1.38
   N-Acetyl-L-glutamate 5-semialdehyde + NADP+ + Phosphate <=> N-Acetyl-L-glutamyl 5-phosphate + H+ + NADPH  (cytosol)

5. Acetylornithine transaminase (ACOTA), EC 2.6.1.11
   N2-Acetyl-L-ornithine + 2-Oxoglutarate <=> N-Acetyl-L-glutamate 5-semialdehyde + L-Glutamate  (cytosol)
   Genes: LF_bin_15_GM000553

6. Glutamate 5-kinase (GLU5K), EC 2.7.2.11
   ATP + L-Glutamate => ADP + L-Glutamate 5-phosphate  (cytosol)
   Genes: LF_bin_15_GM000783

7. Glutamate-5-semialdehyde dehydrogenase (G5SD), EC 1.2.1.41
   L-Glutamate 5-phosphate + H+ + NADPH => L-Glutamate 5-semialdehyde + NADP+ + Phosphate  (cytosol)
   Genes: LF_bin_15_GM000955

8. L-glutamate 5-semialdehyde dehydratase (spontaneous) (G5SADs)
   L-Glutamate 5-semialdehyde => 1-Pyrroline-5-carboxylate + H2O + H+  (cytosol)
   Genes: none (spontaneous)

9. Pyrroline-5-carboxylate reductase (P5CR), EC 1.5.1.2
   1-Pyrroline-5-carboxylate + 2 H+ + NADPH => NADP+ + L-Proline  (cytosol)

10. Glutamate 5 semialdehyde dehydrogenase (G5SD2), EC 1.2.1.41
   L-Glutamate 5-phosphate + H+ + NADH => L-Glutamate 5-semialdehyde + NAD+ + Phosphate  (cytosol)
   Genes: LF_bin_15_GM000955

11. Succinate-semialdehyde dehydrogenase (NADP) (SSALy), EC 1.2.1.16, 1.2.1.79
   H2O + NADP+ + Succinic semialdehyde => 2 H+ + NADPH + Succinate  (cytosol)
   Genes: LF_bin_15_GM001045

12. Acetylornithine deacetylase (ACODA), EC 3.5.1.14, 3.5.1.16
   N2-Acetyl-L-ornithine + H2O => Acetate + Ornithine  (cytosol)

13. Ornithine carbamoyltransferase (OCBT), EC 2.1.3.3
   Carbamoyl phosphate + Ornithine <=> L-Citrulline + H+ + Phosphate  (cytosol)
   Genes: LF_bin_15_GM000552

14. Argininosuccinate synthase (ARGSS), EC 6.3.4.5
   L-Aspartate + ATP + L-Citrulline => AMP + N(omega)-(L-Arginino)succinate + H+ + Diphosphate  (cytosol)
   Genes: LF_bin_15_GM000091

15. Argininosuccinate lyase (ARGSL), EC 4.3.2.1
   N(omega)-(L-Arginino)succinate <=> L-Arginine + Fumarate  (cytosol)
   Genes: LF_bin_15_GM001764

16. Arginine decarboxylase (ARGDC), EC 4.1.1.19
   L-Arginine + H+ => Agmatine + CO2  (cytosol)
   Genes: LF_bin_15_GM001168

17. Agmatinase (AGMT), EC 3.5.3.11
   Agmatine + H2O => Putrescine + Urea  (cytosol)
   Genes: LF_bin_15_GM000130

18. Spermidine synthase (SPMS), EC 2.5.1.16
   S-Adenosylmethioninamine + Putrescine => 5-Methylthioadenosine + H+ + Spermidine  (cytosol)
   Genes: LF_bin_15_GM000131

19. 5  methylthioadenosine phosphorylase (MTAP), EC 2.4.2.28
   5-Methylthioadenosine + Phosphate => 5-Methylthio-5-deoxy-D-ribose 1-phosphate + Adenine  (cytosol)

20. 5-methylthioribose-1-phosphate isomerase (MTRI), EC 5.3.1.23
   5-Methylthio-5-deoxy-D-ribose 1-phosphate <=> 5-Methylthio-5-deoxy-D-ribulose 1-phosphate  (cytosol)
   Genes: LF_bin_15_GM000265

21. 5-Methylthio-5-deoxy-D-ribulose 1-phosphate dehydratase (MDRPD), EC 4.2.1.109
   5-Methylthio-5-deoxy-D-ribulose 1-phosphate => 2,3-diketo-5-methylthio-1-phosphopentane + H2O  (cytosol)

22. 2,3-diketo-5-methylthio-1-phosphopentane degradation reaction (DKMPPD3)
   2,3-diketo-5-methylthio-1-phosphopentane + 3 H2O + 2 NAD+ => 2-keto-4-methylthiobutyrate + Formate + 4 H+ + 2 NADH + Phosphate  (cytosol)

23. Ornithine Decarboxylase (ORNDC), EC 4.1.1.17
   H+ + Ornithine => CO2 + Putrescine  (cytosol)
   Genes: LF_bin_15_GM001168

24. Adenosylmethionine decarboxylase (ADMDC), EC 4.1.1.50
   S-Adenosyl-L-methionine + H+ => S-Adenosylmethioninamine + CO2  (cytosol)
   Genes: LF_bin_15_GM002092

25. Carbamoyl-phosphate synthase (glutamine-hydrolysing) (CBPS), EC 6.3.5.5
   2 ATP + L-Glutamine + H2O + Bicarbonate => 2 ADP + Carbamoyl phosphate + L-Glutamate + 2 H+ + Phosphate  (cytosol)
   Genes: LF_bin_15_GM000886

Genes: LF_bin_15_GM000554, LF_bin_15_GM000144, LF_bin_15_GM000555, LF_bin_15_GM000553, LF_bin_15_GM002092, LF_bin_15_GM000130, LF_bin_15_GM001168, LF_bin_15_GM001764, LF_bin_15_GM000091, LF_bin_15_GM000886, LF_bin_15_GM000955, LF_bin_15_GM000783, LF_bin_15_GM000265, LF_bin_15_GM000552, LF_bin_15_GM000131, LF_bin_15_GM001045